Pentose phosphate pathway in Caulobacter vibrioides CB15
Subsystem of Caulobacter_crescentus_CB15_SEED_model (yw595/SEED), a genome-scale metabolic model of Caulobacter vibrioides CB15. It holds 5 reactions and 4 genes.

1. Sedoheptulose-7-phosphate:D-glyceraldehyde-3-phosphate, EC 2.2.1.2
   Glyceraldehyde3-phosphate + Sedoheptulose7-phosphate <=> D-fructose-6-phosphate + D-Erythrose4-phosphate  (cytosol)
   Genes: peg.3588

2. D-Fructose 6-phosphate:D-glyceraldehyde-3-phosphate glycolaldehyde, EC 2.2.1.1
   D-fructose-6-phosphate + Glyceraldehyde3-phosphate <=> D-Xylulose5-phosphate + D-Erythrose4-phosphate  (cytosol)
   Genes: peg.3594

3. D-Ribulose-5-phosphate 3-epimerase, EC 5.1.3.1
   D-Ribulose5-phosphate <=> D-Xylulose5-phosphate  (cytosol)
   Genes: peg.100

4. Sedoheptulose-7-phosphate:D-glyceraldehyde-3-phosphate, EC 2.2.1.1
   Glyceraldehyde3-phosphate + Sedoheptulose7-phosphate <=> ribose-5-phosphate + D-Xylulose5-phosphate  (cytosol)
   Genes: peg.3594

5. beta-D-Glucose-6-phosphate:NADP+ 1-oxoreductase, EC 1.1.1.49
   NADP + beta-D-Glucose 6-phosphate <=> NADPH + H+ + 6-phospho-D-glucono-1-5-lactone  (cytosol)
   Genes: peg.2042

Genes: peg.3594, peg.3588, peg.100, peg.2042